miBC2022_Adlercreutzia_aquisgranensis_DSM108611-draft (thh32/MiMiC2): purine deoxyribonucleosides degradation I
Organism: an organism or community that the file does not name
11 reactions and 1 gene.

1. Adenosine:phosphate alpha-D-ribosyltransferase, EC 2.4.2.1
   Phosphate + Adenosine <-> Adenine + Ribose 1-phosphate  (cytosol)
   Genes: NODE_14_length_88975_cov_377.936635_26684_25890
   KEGG R01561; MetaNetX MNXR103343

2. Deoxyadenosine:orthophosphate ribosyltransferase, EC 2.4.2.1
   Phosphate + Deoxyadenosine <-> Adenine + deoxyribose-1-phosphate  (cytosol)
   Genes: NODE_14_length_88975_cov_377.936635_26684_25890
   KEGG R02557; MetaNetX MNXR103344

3. Deoxyguanosine:orthophosphate ribosyltransferase, EC 2.4.2.1
   Phosphate + Deoxyguanosine <-> Guanine + deoxyribose-1-phosphate  (cytosol)
   Genes: NODE_14_length_88975_cov_377.936635_26684_25890
   KEGG R01969; MetaNetX MNXR103346

4. guanosine:phosphate alpha-D-ribosyltransferase, EC 2.4.2.1
   Phosphate + Guanosine <-> Ribose 1-phosphate + Guanine  (cytosol)
   Genes: NODE_14_length_88975_cov_377.936635_26684_25890
   KEGG R02147; MetaNetX MNXR103345

5. inosine:phosphate alpha-D-ribosyltransferase, EC 2.4.2.1
   Phosphate + Inosine <-> Ribose 1-phosphate + HYXN  (cytosol)
   Genes: NODE_14_length_88975_cov_377.936635_26684_25890
   KEGG R01863; MetaNetX MNXR103347

6. Deoxyinosine:orthophosphate ribosyltransferase, EC 2.4.2.1
   Phosphate + Deoxyinosine <-> HYXN + deoxyribose-1-phosphate  (cytosol)
   Genes: NODE_14_length_88975_cov_377.936635_26684_25890
   KEGG R02748; MetaNetX MNXR103348

7. deoxyuridine:orthophosphate 2-deoxy-D-ribosyltransferase, EC 2.4.2.1
   Phosphate + Deoxyuridine <-> Uracil + deoxyribose-1-phosphate  (cytosol)
   Genes: NODE_14_length_88975_cov_377.936635_26684_25890
   KEGG R02484; MetaNetX MNXR97818

8. purine-nucleoside:phosphate ribosyltransferase, EC 2.4.2.1
   Phosphate + Nebularine <-> Ribose 1-phosphate + Purine  (cytosol)
   Genes: NODE_14_length_88975_cov_377.936635_26684_25890
   KEGG R08368; MetaNetX MNXR103350

9. N-Ribosylnicotinamide:orthophosphate ribosyltransferase, EC 2.4.2.1
   Phosphate + N-Ribosylnicotinamide -> H+ + Ribose 1-phosphate + Nicotinamide  (cytosol)
   Genes: NODE_14_length_88975_cov_377.936635_26684_25890
   KEGG R02294; MetaNetX MNXR103048

10. Nicotinate D-ribonucleoside:orthophosphate ribosyltransferase, EC 2.4.2.1
   Phosphate + Nicotinate D-ribonucleoside -> H+ + Ribose 1-phosphate + Niacin  (cytosol)
   Genes: NODE_14_length_88975_cov_377.936635_26684_25890
   KEGG R02295; MetaNetX MNXR102011

11. Xanthosine:orthophosphate ribosyltransferase, EC 2.4.2.1
   Phosphate + Xanthosine -> Ribose 1-phosphate + XAN  (cytosol)
   Genes: NODE_14_length_88975_cov_377.936635_26684_25890
   KEGG R02297; MetaNetX MNXR103349